Metabolic pathways - Campylobacter sp. RM16704 (part 1 of 4)
KEGG pathway camr01100
Organism: Campylobacter sp. RM16704 (Prokaryotes > Bacteria > Campylobacterota > Campylobacter)
Derived from the reference map by orthology, which does not show that the pathway is active here.
Class: Pathway map

Valine/isoleucine biosynthesis, pyruvate => valine / 2-oxobutanoate => isoleucine (module M00019, complete in this genome)
(1) Pyruvate <=> (S)-2-Acetolactate. (S)-2-Acetolactate + CO2 <=> 2 Pyruvate (R00226, EC 2.2.1.6). Catalysed by acetolactate synthase I/II/III large subunit: ilvI (CAQ16704_0727); acetolactate synthase I/III small subunit: ilvH (CAQ16704_0728).
(2) (S)-2-Acetolactate <=> 3-Hydroxy-3-methyl-2-oxobutanoic acid (R05071, EC 1.1.1.86). Catalysed by ketol-acid reductoisomerase: ilvC (CAQ16704_0937).
(3) 3-Hydroxy-3-methyl-2-oxobutanoic acid => (R)-2,3-Dihydroxy-3-methylbutanoate. (R)-2,3-Dihydroxy-3-methylbutanoate + NADP+ <=> 3-Hydroxy-3-methyl-2-oxobutanoic acid + NADPH + H+ (R04440, EC 1.1.1.86). Catalysed by ketol-acid reductoisomerase: ilvC.
  Alternative to steps 2-3: (S)-2-Acetolactate => (R)-2,3-Dihydroxy-3-methylbutanoate. (R)-2,3-Dihydroxy-3-methylbutanoate + NADP+ <=> (S)-2-Acetolactate + NADPH + H+ (R04439, EC 1.1.1.86). Catalysed by ketol-acid reductoisomerase: ilvC.
(4) (R)-2,3-Dihydroxy-3-methylbutanoate <=> 3-Methyl-2-oxobutanoic acid. (R)-2,3-Dihydroxy-3-methylbutanoate <=> 3-Methyl-2-oxobutanoic acid + H2O (R04441, EC 4.2.1.9). Catalysed by dihydroxy-acid dehydratase: ilvD (CAQ16704_1547).
(5) 3-Methyl-2-oxobutanoic acid <=> L-Valine. L-Valine + 2-Oxoglutarate <=> 3-Methyl-2-oxobutanoic acid + L-Glutamate (R01214, EC 2.6.1.42). Catalysed by branched-chain amino acid aminotransferase: ilvE (CAQ16704_1412).
(6) New starting compound: 2-Oxobutanoate <=> (S)-2-Aceto-2-hydroxybutanoate. Pyruvate + 2-Oxobutanoate <=> (S)-2-Aceto-2-hydroxybutanoate + CO2 (R08648, EC 2.2.1.6). Catalysed by acetolactate synthase I/II/III large subunit: ilvI; acetolactate synthase I/III small subunit: ilvH.
(7) (S)-2-Aceto-2-hydroxybutanoate <=> (R)-3-Hydroxy-3-methyl-2-oxopentanoate (R05069, EC 1.1.1.86). Catalysed by ketol-acid reductoisomerase: ilvC.
(8) (R)-3-Hydroxy-3-methyl-2-oxopentanoate => (R)-2,3-Dihydroxy-3-methylpentanoate. (R)-2,3-Dihydroxy-3-methylpentanoate + NADP+ <=> (R)-3-Hydroxy-3-methyl-2-oxopentanoate + NADPH + H+ (R05068, EC 1.1.1.86). Catalysed by ketol-acid reductoisomerase: ilvC.
(9) (R)-2,3-Dihydroxy-3-methylpentanoate <=> (S)-3-Methyl-2-oxopentanoic acid. (R)-2,3-Dihydroxy-3-methylpentanoate <=> (S)-3-Methyl-2-oxopentanoic acid + H2O (R05070, EC 4.2.1.9). Catalysed by dihydroxy-acid dehydratase: ilvD.
(10) (S)-3-Methyl-2-oxopentanoic acid <=> L-Isoleucine. L-Isoleucine + 2-Oxoglutarate <=> (S)-3-Methyl-2-oxopentanoic acid + L-Glutamate (R02199, EC 2.6.1.42). Catalysed by branched-chain amino acid aminotransferase: ilvE.

Histidine biosynthesis, PRPP => histidine (module M00026, complete in this genome)
(1) 5-Phospho-alpha-D-ribose 1-diphosphate <=> 1-(5-Phospho-D-ribosyl)-ATP. 1-(5-Phospho-D-ribosyl)-ATP + Diphosphate <=> ATP + 5-Phospho-alpha-D-ribose 1-diphosphate (R01071, EC 2.4.2.17). Catalysed by ATP phosphoribosyltransferase: hisG (CAQ16704_0097).
(2) 1-(5-Phospho-D-ribosyl)-ATP <=> Phosphoribosyl-AMP. 1-(5-Phospho-D-ribosyl)-ATP + H2O <=> Phosphoribosyl-AMP + Diphosphate (R04035, EC 3.6.1.31). Catalysed by phosphoribosyl-AMP cyclohydrolase / phosphoribosyl-ATP pyrophosphohydrolase: hisIE (CAQ16704_0105).
(3) Phosphoribosyl-AMP <=> 5-(5-Phospho-D-ribosylaminoformimino)-1-(5-phosphoribosyl)-imidazole-4-carboxamide. Phosphoribosyl-AMP + H2O <=> 5-(5-Phospho-D-ribosylaminoformimino)-1-(5-phosphoribosyl)-imidazole-4-carboxamide (R04037, EC 3.5.4.19). Catalysed by phosphoribosyl-AMP cyclohydrolase / phosphoribosyl-ATP pyrophosphohydrolase: hisIE.
(4) 5-(5-Phospho-D-ribosylaminoformimino)-1-(5-phosphoribosyl)-imidazole-4-carboxamide <=> N-(5'-Phospho-D-1'-ribulosylformimino)-5-amino-1-(5''-phospho-D-ribosyl)-4-imidazolecarboxamide (R04640, EC 5.3.1.16). Catalysed by phosphoribosylformimino-5-aminoimidazole carboxamide ribotide isomerase: hisA (CAQ16704_0103).
(5) N-(5'-Phospho-D-1'-ribulosylformimino)-5-amino-1-(5''-phospho-D-ribosyl)-4-imidazolecarboxamide <=> D-erythro-1-(Imidazol-4-yl)glycerol 3-phosphate. N-(5'-Phospho-D-1'-ribulosylformimino)-5-amino-1-(5''-phospho-D-ribosyl)-4-imidazolecarboxamide + L-Glutamine <=> D-erythro-1-(Imidazol-4-yl)glycerol 3-phosphate + 1-(5'-Phosphoribosyl)-5-amino-4-imidazolecarboxamide + L-Glutamate (R04558, EC 4.3.2.10). Catalysed by imidazole glycerol-phosphate synthase subunit HisF: hisF (CAQ16704_0104); imidazole glycerol-phosphate synthase subunit HisH: hisH (CAQ16704_0102).
(6) D-erythro-1-(Imidazol-4-yl)glycerol 3-phosphate <=> 3-(Imidazol-4-yl)-2-oxopropyl phosphate. D-erythro-1-(Imidazol-4-yl)glycerol 3-phosphate <=> 3-(Imidazol-4-yl)-2-oxopropyl phosphate + H2O (R03457, EC 4.2.1.19). Catalysed by imidazoleglycerol-phosphate dehydratase / histidinol-phosphatase: hisBJ (CAQ16704_0099).
(7) 3-(Imidazol-4-yl)-2-oxopropyl phosphate <=> L-Histidinol phosphate. L-Histidinol phosphate + 2-Oxoglutarate <=> 3-(Imidazol-4-yl)-2-oxopropyl phosphate + L-Glutamate (R03243, EC 2.6.1.9). Catalysed by histidinol-phosphate aminotransferase: hisC (CAQ16704_1365).
(8) L-Histidinol phosphate <=> L-Histidinol. L-Histidinol phosphate + H2O <=> L-Histidinol + Orthophosphate (R03013, EC 3.1.3.15). Catalysed by imidazoleglycerol-phosphate dehydratase / histidinol-phosphatase: hisBJ.
(9) L-Histidinol <=> L-Histidinal. L-Histidinol + NAD+ <=> L-Histidinal + NADH + H+ (R03012, EC 1.1.1.23). Catalysed by histidinol dehydrogenase: hisD (CAQ16704_0098).
(10) L-Histidinal <=> L-Histidine. L-Histidinal + H2O + NAD+ <=> L-Histidine + NADH + H+ (R01163, EC 1.1.1.23). Catalysed by histidinol dehydrogenase: hisD.

Heme biosynthesis, plants and bacteria, glutamate => heme (module M00121, complete in this genome)
(1) L-Glutamate <=> L-Glutamyl-tRNA(Glu). tRNA(Glu) + L-Glutamate + ATP <=> L-Glutamyl-tRNA(Glu) + Diphosphate + AMP (R05578, EC 6.1.1.17, 6.1.1.24). Catalysed by glutamyl-tRNA synthetase: gltX2 (CAQ16704_1305); nondiscriminating glutamyl-tRNA synthetase: gltX1 (CAQ16704_0828).
(2) L-Glutamyl-tRNA(Glu) <=> (S)-4-Amino-5-oxopentanoate. L-Glutamyl-tRNA(Glu) + NADPH + H+ <=> (S)-4-Amino-5-oxopentanoate + tRNA(Glu) + NADP+ (R04109, EC 1.2.1.70). Catalysed by glutamyl-tRNA reductase: hemA (CAQ16704_0770).
(3) (S)-4-Amino-5-oxopentanoate <=> 5-Aminolevulinate. 5-Aminolevulinate <=> (S)-4-Amino-5-oxopentanoate (R02272, EC 5.4.3.8). Catalysed by glutamate-1-semialdehyde 2,1-aminomutase: hemL (CAQ16704_0613).
(4) 5-Aminolevulinate <=> Porphobilinogen. 2 5-Aminolevulinate <=> Porphobilinogen + 2 H2O (R00036, EC 4.2.1.24). Catalysed by porphobilinogen synthase: hemB (CAQ16704_1124).
(5) Porphobilinogen <=> Hydroxymethylbilane. 4 Porphobilinogen + H2O <=> Hydroxymethylbilane + 4 Ammonia (R00084, EC 2.5.1.61). Catalysed by hydroxymethylbilane synthase: hemC (CAQ16704_0773).
(6) Hydroxymethylbilane <=> Uroporphyrinogen III. Hydroxymethylbilane <=> Uroporphyrinogen III + H2O (R03165, EC 4.2.1.75). Catalysed by uroporphyrinogen-III synthase: hemD (CAQ16704_1114).
(7) Uroporphyrinogen III <=> Coproporphyrinogen III. Uroporphyrinogen III <=> Coproporphyrinogen III + 4 CO2 (R03197, EC 4.1.1.37). Catalysed by uroporphyrinogen decarboxylase: hemE (CAQ16704_0560).
(8) Coproporphyrinogen III <=> Protoporphyrinogen IX. Coproporphyrinogen III + 2 S-Adenosyl-L-methionine <=> Protoporphyrinogen IX + 2 CO2 + 2 L-Methionine + 2 5'-Deoxyadenosine (R06895, EC 1.3.98.3). Catalysed by oxygen-independent coproporphyrinogen III oxidase: hemN2 (CAQ16704_1126).
(9) Protoporphyrinogen IX <=> Protoporphyrin. Protoporphyrinogen IX + 3 Acceptor <=> Protoporphyrin + 3 Reduced acceptor (R12605, EC 1.3.99.-). Catalysed by protoporphyrinogen IX oxidase: CAQ16704_1569.
(10) Protoporphyrin <=> Heme. Protoporphyrin + Fe2+ <=> Heme + 2 H+ (R00310, EC 4.98.1.1). Catalysed by protoporphyrin/coproporphyrin ferrochelatase: hemH (CAQ16704_1058).

Deoxyribonucleotide biosynthesis, ADP/GDP/CDP/UDP => dATP/dGTP/dCTP/dUTP (module M00053, complete in this genome)
(1) ADP <=> dADP. dADP + Thioredoxin disulfide + H2O <=> Thioredoxin + ADP (R02017, EC 1.17.4.1). Catalysed by ribonucleoside-diphosphate reductase alpha chain: nrdA (CAQ16704_0025); ribonucleoside-diphosphate reductase beta chain: nrdB (CAQ16704_1513).
(2) dADP <=> dATP. ATP + dADP <=> ADP + dATP (R01137, EC 2.7.4.6). Catalysed by nucleoside-diphosphate kinase: ndk (CAQ16704_1339).
(3) New starting compound: GDP <=> dGDP. dGDP + Thioredoxin disulfide + H2O <=> GDP + Thioredoxin (R02019, EC 1.17.4.1). Catalysed by ribonucleoside-diphosphate reductase alpha chain: nrdA; ribonucleoside-diphosphate reductase beta chain: nrdB.
(4) dGDP <=> dGTP. ATP + dGDP <=> ADP + dGTP (R01857, EC 2.7.4.6). Catalysed by nucleoside-diphosphate kinase: ndk.
(5) New starting compound: CDP <=> dCDP. dCDP + Thioredoxin disulfide + H2O <=> Thioredoxin + CDP (R02024, EC 1.17.4.1). Catalysed by ribonucleoside-diphosphate reductase alpha chain: nrdA; ribonucleoside-diphosphate reductase beta chain: nrdB.
(6) dCDP <=> dCTP. ATP + dCDP <=> ADP + dCTP (R02326, EC 2.7.4.6). Catalysed by nucleoside-diphosphate kinase: ndk.
(7) New starting compound: UDP <=> dUDP. dUDP + Thioredoxin disulfide + H2O <=> Thioredoxin + UDP (R02018, EC 1.17.4.1). Catalysed by ribonucleoside-diphosphate reductase alpha chain: nrdA; ribonucleoside-diphosphate reductase beta chain: nrdB.
(8) dUDP <=> dUTP. ATP + dUDP <=> ADP + dUTP (R02331, EC 2.7.4.6). Catalysed by nucleoside-diphosphate kinase: ndk.

Gluconeogenesis, oxaloacetate => fructose-6P (module M00003, complete in this genome)
(1) Oxaloacetate <=> Phosphoenolpyruvate. ATP + Oxaloacetate <=> ADP + Phosphoenolpyruvate + CO2 (R00341, EC 4.1.1.49). Catalysed by phosphoenolpyruvate carboxykinase (ATP): pckA (CAQ16704_1218).
(2) Phosphoenolpyruvate <=> 2-Phospho-D-glycerate. 2-Phospho-D-glycerate <=> Phosphoenolpyruvate + H2O (R00658, EC 4.2.1.11). Catalysed by enolase 1/2/3: eno (CAQ16704_0150).
(3) 2-Phospho-D-glycerate <=> 3-Phospho-D-glycerate (R01518, EC 5.4.2.12). Catalysed by 2,3-bisphosphoglycerate-independent phosphoglycerate mutase: pgm (CAQ16704_0279).
(4) 3-Phospho-D-glycerate <=> 3-Phospho-D-glyceroyl phosphate. ATP + 3-Phospho-D-glycerate <=> ADP + 3-Phospho-D-glyceroyl phosphate (R01512, EC 2.7.2.3). Catalysed by phosphoglycerate kinase: pgk (CAQ16704_0432).
(5) 3-Phospho-D-glyceroyl phosphate <=> D-Glyceraldehyde 3-phosphate. D-Glyceraldehyde 3-phosphate + Orthophosphate + NAD+ <=> 3-Phospho-D-glyceroyl phosphate + NADH + H+ (R01061, EC 1.2.1.12). Catalysed by glyceraldehyde 3-phosphate dehydrogenase (phosphorylating): gapA (CAQ16704_0433).
(6) D-Glyceraldehyde 3-phosphate <=> Glycerone phosphate (R01015, EC 5.3.1.1). Catalysed by triosephosphate isomerase (TIM): tpiA (CAQ16704_0431).
(7) Glycerone phosphate + D-Glyceraldehyde 3-phosphate <=> D-Fructose 1,6-bisphosphate. D-Fructose 1,6-bisphosphate <=> Glycerone phosphate + D-Glyceraldehyde 3-phosphate (R01068, EC 4.1.2.13). Catalysed by fructose-bisphosphate aldolase, class II: fbaA (CAQ16704_0901).
(8) D-Fructose 1,6-bisphosphate <=> D-Fructose 6-phosphate. D-Fructose 1,6-bisphosphate + H2O <=> D-Fructose 6-phosphate + Orthophosphate (R00762, EC 3.1.3.11). Catalysed by fructose-1,6-bisphosphatase I: fbp (CAQ16704_0824).

PreQ1 biosynthesis, GTP => 7-Aminomethyl-7-deazaguanine (module M00988, complete in this genome)
(1) GTP <=> Formamidopyrimidine nucleoside triphosphate. GTP + H2O <=> Formamidopyrimidine nucleoside triphosphate (R00428, EC 3.5.4.16). Catalysed by GTP cyclohydrolase IA: folE (CAQ16704_1483); GTP cyclohydrolase I: CAQ16704_0993.
(2) Formamidopyrimidine nucleoside triphosphate <=> 2,5-Diaminopyrimidine nucleoside triphosphate. Formamidopyrimidine nucleoside triphosphate + H2O <=> 2,5-Diaminopyrimidine nucleoside triphosphate + Formate (R05046, EC 3.5.4.16). Catalysed by GTP cyclohydrolase IA: folE; GTP cyclohydrolase I: CAQ16704_0993.
(3) 2,5-Diaminopyrimidine nucleoside triphosphate <=> 2,5-Diamino-6-(5'-triphosphoryl-3',4'-trihydroxy-2'-oxopentyl)-amino-4-oxopyrimidine (R05048, EC 3.5.4.16). Catalysed by GTP cyclohydrolase IA: folE; GTP cyclohydrolase I: CAQ16704_0993.
(4) 2,5-Diamino-6-(5'-triphosphoryl-3',4'-trihydroxy-2'-oxopentyl)-amino-4-oxopyrimidine <=> 7,8-Dihydroneopterin 3'-triphosphate. 7,8-Dihydroneopterin 3'-triphosphate + H2O <=> 2,5-Diamino-6-(5'-triphosphoryl-3',4'-trihydroxy-2'-oxopentyl)-amino-4-oxopyrimidine (R04639, EC 3.5.4.16). Catalysed by GTP cyclohydrolase IA: folE; GTP cyclohydrolase I: CAQ16704_0993.
(5) 7,8-Dihydroneopterin 3'-triphosphate <=> 6-Carboxy-5,6,7,8-tetrahydropterin. 7,8-Dihydroneopterin 3'-triphosphate + H2O <=> 6-Carboxy-5,6,7,8-tetrahydropterin + Acetaldehyde + Triphosphate (R09959, EC 4.1.2.50). Catalysed by 6-pyruvoyltetrahydropterin/6-carboxytetrahydropterin synthase: queD (CAQ16704_1432).
(6) 6-Carboxy-5,6,7,8-tetrahydropterin <=> 7-Carboxy-7-carbaguanine. 6-Carboxy-5,6,7,8-tetrahydropterin <=> 7-Carboxy-7-carbaguanine + Ammonia (R10002, EC 4.3.99.3). Catalysed by 7-carboxy-7-deazaguanine synthase: queE (CAQ16704_1433).
(7) 7-Carboxy-7-carbaguanine <=> 7-Cyano-7-carbaguanine. 2 ATP + Ammonia + 7-Carboxy-7-carbaguanine <=> 2 AMP + 2 Diphosphate + 7-Cyano-7-carbaguanine (R09978, EC 6.3.4.20). Catalysed by 7-cyano-7-deazaguanine synthase: queC (CAQ16704_0818).
(8) 7-Cyano-7-carbaguanine <=> 7-Aminomethyl-7-carbaguanine. 7-Aminomethyl-7-carbaguanine + 2 NADP+ <=> 7-Cyano-7-carbaguanine + 2 NADPH + 2 H+ (R07605, EC 1.7.1.13). Catalysed by 7-cyano-7-deazaguanine reductase: queF (CAQ16704_0005).

Shikimate pathway, phosphoenolpyruvate + erythrose-4P => chorismate (module M00022, complete in this genome)
(1) Phosphoenolpyruvate + D-Erythrose 4-phosphate <=> 2-Dehydro-3-deoxy-D-arabino-heptonate 7-phosphate. Phosphoenolpyruvate + D-Erythrose 4-phosphate + H2O <=> 2-Dehydro-3-deoxy-D-arabino-heptonate 7-phosphate + Orthophosphate (R01826, EC 2.5.1.54). Catalysed by 3-deoxy-7-phosphoheptulonate synthase: aroG (CAQ16704_0982).
(2) 2-Dehydro-3-deoxy-D-arabino-heptonate 7-phosphate <=> 3-Dehydroquinate. 2-Dehydro-3-deoxy-D-arabino-heptonate 7-phosphate <=> 3-Dehydroquinate + Orthophosphate (R03083, EC 4.2.3.4). Catalysed by 3-dehydroquinate synthase: aroB (CAQ16704_0849).
(3) 3-Dehydroquinate <=> 3-Dehydroshikimate. 3-Dehydroquinate <=> 3-Dehydroshikimate + H2O (R03084, EC 4.2.1.10). Catalysed by 3-dehydroquinate dehydratase II: aroD (CAQ16704_0234).
(4) 3-Dehydroshikimate <=> Shikimate. Shikimate + NADP+ <=> 3-Dehydroshikimate + NADPH + H+ (R02413, EC 1.1.1.25). Catalysed by shikimate dehydrogenase: aroE (CAQ16704_0512).
(5) Shikimate <=> Shikimate 3-phosphate. ATP + Shikimate <=> ADP + Shikimate 3-phosphate (R02412, EC 2.7.1.71). Catalysed by shikimate kinase: aroK (CAQ16704_0566).
(6) Shikimate 3-phosphate <=> 5-O-(1-Carboxyvinyl)-3-phosphoshikimate. Phosphoenolpyruvate + Shikimate 3-phosphate <=> Orthophosphate + 5-O-(1-Carboxyvinyl)-3-phosphoshikimate (R03460, EC 2.5.1.19). Catalysed by 3-phosphoshikimate 1-carboxyvinyltransferase: aroA (CAQ16704_1214).
(7) 5-O-(1-Carboxyvinyl)-3-phosphoshikimate <=> Chorismate. 5-O-(1-Carboxyvinyl)-3-phosphoshikimate <=> Chorismate + Orthophosphate (R01714, EC 4.2.3.5). Catalysed by chorismate synthase: aroC (CAQ16704_1495).

UDP-MurNAc biosynthesis, Fru-6P => UDP-MurNAc (module M00995, complete in this genome)
(1) D-Fructose 6-phosphate <=> D-Glucosamine 6-phosphate. L-Glutamine + D-Fructose 6-phosphate <=> L-Glutamate + D-Glucosamine 6-phosphate (R00768, EC 2.6.1.16). Catalysed by glutamine---fructose-6-phosphate transaminase (isomerizing): glmS (CAQ16704_0441).
(2) D-Glucosamine 6-phosphate <=> alpha-D-Glucosamine 1-phosphate. alpha-D-Glucosamine 1-phosphate <=> D-Glucosamine 6-phosphate (R02060, EC 5.4.2.10). Catalysed by phosphoglucosamine mutase: glmM (CAQ16704_1571).
(3) alpha-D-Glucosamine 1-phosphate <=> N-Acetyl-alpha-D-glucosamine 1-phosphate. Acetyl-CoA + alpha-D-Glucosamine 1-phosphate <=> CoA + N-Acetyl-alpha-D-glucosamine 1-phosphate (R05332, EC 2.3.1.157). Catalysed by bifunctional UDP-N-acetylglucosamine pyrophosphorylase / glucosamine-1-phosphate N-acetyltransferase: glmU (CAQ16704_0968).
(4) N-Acetyl-alpha-D-glucosamine 1-phosphate <=> UDP-N-acetyl-alpha-D-glucosamine. UTP + N-Acetyl-alpha-D-glucosamine 1-phosphate <=> Diphosphate + UDP-N-acetyl-alpha-D-glucosamine (R00416, EC 2.7.7.23). Catalysed by bifunctional UDP-N-acetylglucosamine pyrophosphorylase / glucosamine-1-phosphate N-acetyltransferase: glmU.
(5) UDP-N-acetyl-alpha-D-glucosamine <=> UDP-N-acetyl-3-(1-carboxyvinyl)-D-glucosamine. Phosphoenolpyruvate + UDP-N-acetyl-alpha-D-glucosamine <=> UDP-N-acetyl-3-(1-carboxyvinyl)-D-glucosamine + Orthophosphate (R00660, EC 2.5.1.7). Catalysed by UDP-N-acetylglucosamine 1-carboxyvinyltransferase: murA (CAQ16704_0807).
(6) UDP-N-acetyl-3-(1-carboxyvinyl)-D-glucosamine <=> UDP-N-acetylmuramate. UDP-N-acetylmuramate + NAD+ <=> UDP-N-acetyl-3-(1-carboxyvinyl)-D-glucosamine + NADH + H+ (R03191, EC 1.3.1.98). Catalysed by UDP-N-acetylmuramate dehydrogenase: murB (CAQ16704_0154). Alternatively: UDP-N-acetylmuramate + NADP+ <=> UDP-N-acetyl-3-(1-carboxyvinyl)-D-glucosamine + NADPH + H+ (R03192, EC 1.3.1.98). Catalysed by UDP-N-acetylmuramate dehydrogenase: murB.

Threonine biosynthesis, aspartate => homoserine => threonine (module M00018, complete in this genome)
(1) L-Aspartate <=> 4-Phospho-L-aspartate. ATP + L-Aspartate <=> ADP + 4-Phospho-L-aspartate (R00480, EC 2.7.2.4). Catalysed by aspartate kinase: lysC (CAQ16704_0863).
(2) 4-Phospho-L-aspartate <=> L-Aspartate 4-semialdehyde. L-Aspartate 4-semialdehyde + Orthophosphate + NADP+ <=> 4-Phospho-L-aspartate + NADPH + H+ (R02291, EC 1.2.1.11). Catalysed by aspartate-semialdehyde dehydrogenase: asd (CAQ16704_0558).
(3) L-Aspartate 4-semialdehyde <=> L-Homoserine. L-Homoserine + NAD+ <=> L-Aspartate 4-semialdehyde + NADH + H+ (R01773, EC 1.1.1.3). Catalysed by homoserine dehydrogenase: hom (CAQ16704_1422). Alternatively: L-Homoserine + NADP+ <=> L-Aspartate 4-semialdehyde + NADPH + H+ (R01775, EC 1.1.1.3). Catalysed by homoserine dehydrogenase: hom.
(4) L-Homoserine <=> O-Phospho-L-homoserine. ATP + L-Homoserine <=> ADP + O-Phospho-L-homoserine (R01771, EC 2.7.1.39). Catalysed by homoserine kinase: thrB (CAQ16704_0223).
(5) O-Phospho-L-homoserine <=> L-Threonine. O-Phospho-L-homoserine + H2O <=> L-Threonine + Orthophosphate (R01466, EC 4.2.3.1). Catalysed by threonine synthase: thrC (CAQ16704_0885).

CMP-Pse5Ac7Ac biosynthesis, UDP-GlcNAc => CMP-Pse5Ac7Ac (module M01007, complete in this genome)
(1) UDP-N-acetyl-alpha-D-glucosamine <=> UDP-2-acetamido-2,6-dideoxy-beta-L-arabino-hexos-4-ulose. UDP-N-acetyl-alpha-D-glucosamine <=> UDP-2-acetamido-2,6-dideoxy-beta-L-arabino-hexos-4-ulose + H2O (R09697, EC 4.2.1.115). Catalysed by UDP-N-acetylglucosamine 4,6-dehydratase: pseB (CAQ16704_1310).
(2) UDP-2-acetamido-2,6-dideoxy-beta-L-arabino-hexos-4-ulose <=> UDP-4-amino-4,6-dideoxy-N-acetyl-beta-L-altrosamine. UDP-4-amino-4,6-dideoxy-N-acetyl-beta-L-altrosamine + 2-Oxoglutarate <=> UDP-2-acetamido-2,6-dideoxy-beta-L-arabino-hexos-4-ulose + L-Glutamate (R09825, EC 2.6.1.92). Catalysed by UDP-4-amino-4,6-dideoxy-L-N-acetyl-beta-L-altrosamine transaminase: pseC (CAQ16704_1311).
(3) UDP-4-amino-4,6-dideoxy-N-acetyl-beta-L-altrosamine <=> UDP-2,4-bis(acetamido)-2,4,6-trideoxy-beta-L-altropyranose. UDP-4-amino-4,6-dideoxy-N-acetyl-beta-L-altrosamine + Acetyl-CoA <=> UDP-2,4-bis(acetamido)-2,4,6-trideoxy-beta-L-altropyranose + CoA (R09842, EC 2.3.1.202). Catalysed by UDP-4-amino-4,6-dideoxy-N-acetyl-beta-L-altrosamine N-acetyltransferase: pseH (CAQ16704_1327), CAQ16704_1330.
(4) UDP-2,4-bis(acetamido)-2,4,6-trideoxy-beta-L-altropyranose <=> 2,4-Bis(acetamido)-2,4,6-trideoxy-beta-L-altropyranose. UDP-2,4-bis(acetamido)-2,4,6-trideoxy-beta-L-altropyranose + H2O <=> 2,4-Bis(acetamido)-2,4,6-trideoxy-beta-L-altropyranose + UDP (R09834, EC 3.6.1.57). Catalysed by UDP-2,4-diacetamido-2,4,6-trideoxy-beta-L-altropyranose hydrolase: pseG (CAQ16704_1326).
(5) 2,4-Bis(acetamido)-2,4,6-trideoxy-beta-L-altropyranose <=> Pseudaminic acid. 2,4-Bis(acetamido)-2,4,6-trideoxy-beta-L-altropyranose + Phosphoenolpyruvate + H2O <=> Pseudaminic acid + Orthophosphate (R09841, EC 2.5.1.97). Catalysed by pseudaminic acid synthase: pseI (CAQ16704_0169).
(6) Pseudaminic acid <=> CMP-pseudaminic acid. Pseudaminic acid + CTP <=> CMP-pseudaminic acid + Diphosphate (R09843, EC 2.7.7.81). Catalysed by pseudaminic acid cytidylyltransferase: pseF (CAQ16704_1322).

Guanine ribonucleotide biosynthesis, IMP => GDP,GTP (module M00050, complete in this genome)
(1) IMP <=> Xanthosine 5'-phosphate. IMP + NAD+ + H2O <=> Xanthosine 5'-phosphate + NADH + H+ (R01130, EC 1.1.1.205). Catalysed by IMP dehydrogenase: guaB (CAQ16704_1153).
(2) Xanthosine 5'-phosphate <=> GMP. ATP + Xanthosine 5'-phosphate + Ammonia <=> AMP + Diphosphate + GMP (R01230, EC 6.3.5.2). Catalysed by GMP synthase (glutamine-hydrolysing): guaA (CAQ16704_0521). Alternatively: ATP + Xanthosine 5'-phosphate + L-Glutamine + H2O <=> AMP + Diphosphate + GMP + L-Glutamate (R01231, EC 6.3.5.2). Catalysed by GMP synthase (glutamine-hydrolysing): guaA.
(3) GMP <=> GDP. ATP + GMP <=> ADP + GDP (R00332, EC 2.7.4.8). Catalysed by guanylate kinase: gmk (CAQ16704_1082).
(4) GDP <=> GTP. ATP + GDP <=> ADP + GTP (R00330, EC 2.7.4.6). Catalysed by nucleoside-diphosphate kinase: ndk.

Pyrimidine ribonucleotide biosynthesis, UMP => UDP/UTP,CDP/CTP (module M00052, complete in this genome)
(1) UMP <=> UDP. ATP + UMP <=> ADP + UDP (R00158, EC 2.7.4.22). Catalysed by uridylate kinase: pyrH (CAQ16704_0651).
(2) UDP <=> UTP. ATP + UDP <=> ADP + UTP (R00156, EC 2.7.4.6). Catalysed by nucleoside-diphosphate kinase: ndk.
(3) UTP <=> CTP. ATP + UTP + Ammonia <=> ADP + Orthophosphate + CTP (R00571, EC 6.3.4.2). Catalysed by CTP synthase: pyrG (CAQ16704_0009). Alternatively: ATP + UTP + L-Glutamine + H2O <=> ADP + Orthophosphate + CTP + L-Glutamate (R00573, EC 6.3.4.2). Catalysed by CTP synthase: pyrG.
(4) CTP <=> CDP. ATP + CDP <=> ADP + CTP (R00570, EC 2.7.4.6). Catalysed by nucleoside-diphosphate kinase: ndk.

ADP-LDmanHep biosynthesis, sedoheptulose-7P => ADP-LDmanHep (module M00064, complete in this genome)
(1) Sedoheptulose 7-phosphate <=> D-glycero-beta-D-manno-Heptose 7-phosphate (R05645, EC 5.3.1.28). Catalysed by D-sedoheptulose 7-phosphate isomerase: CAQ16704_0316, gmhA (CAQ16704_0499).
(2) D-glycero-beta-D-manno-Heptose 7-phosphate <=> D-glycero-beta-D-manno-Heptose 1,7-bisphosphate. ATP + D-glycero-beta-D-manno-Heptose 7-phosphate <=> ADP + D-glycero-beta-D-manno-Heptose 1,7-bisphosphate (R05646, EC 2.7.1.167). Catalysed by D-beta-D-heptose 7-phosphate kinase / D-beta-D-heptose 1-phosphate adenosyltransferase: waaE (CAQ16704_0498).
(3) D-glycero-beta-D-manno-Heptose 1,7-bisphosphate <=> D-glycero-beta-D-manno-Heptose 1-phosphate. D-glycero-beta-D-manno-Heptose 1,7-bisphosphate + H2O <=> D-glycero-beta-D-manno-Heptose 1-phosphate + Orthophosphate (R05647, EC 3.1.3.82). Catalysed by D-glycero-D-manno-heptose 1,7-bisphosphate phosphatase: gmhB (CAQ16704_0496).
(4) D-glycero-beta-D-manno-Heptose 1-phosphate <=> ADP-D-glycero-beta-D-manno-heptose. ATP + D-glycero-beta-D-manno-Heptose 1-phosphate <=> Diphosphate + ADP-D-glycero-beta-D-manno-heptose (R05644, EC 2.7.7.70). Catalysed by D-beta-D-heptose 7-phosphate kinase / D-beta-D-heptose 1-phosphate adenosyltransferase: waaE.
(5) ADP-D-glycero-beta-D-manno-heptose <=> ADP-L-glycero-beta-D-manno-heptose (R05176, EC 5.1.3.20). Catalysed by ADP-L-glycero-D-manno-heptose 6-epimerase: waaD (CAQ16704_0497).

Pentose phosphate pathway, non-oxidative phase, fructose-6P => ribose-5P (module M00007, complete in this genome)
(1) D-Fructose 6-phosphate + D-Glyceraldehyde 3-phosphate <=> D-Erythrose 4-phosphate + D-Xylulose 5-phosphate (R01067, EC 2.2.1.1). Catalysed by transketolase: tkt (CAQ16704_0116).
(2) D-Erythrose 4-phosphate + D-Fructose 6-phosphate <=> Sedoheptulose 7-phosphate + D-Glyceraldehyde 3-phosphate. Sedoheptulose 7-phosphate + D-Glyceraldehyde 3-phosphate <=> D-Erythrose 4-phosphate + D-Fructose 6-phosphate (R08575, EC 2.2.1.2). Catalysed by transaldolase: tal (CAQ16704_1372).
(3) Sedoheptulose 7-phosphate + D-Glyceraldehyde 3-phosphate <=> D-Ribose 5-phosphate + D-Xylulose 5-phosphate (R01641, EC 2.2.1.1). Catalysed by transketolase: tkt.
(4) D-Xylulose 5-phosphate <=> D-Ribulose 5-phosphate. D-Ribulose 5-phosphate <=> D-Xylulose 5-phosphate (R01529, EC 5.1.3.1). Catalysed by ribulose-phosphate 3-epimerase: rpe (CAQ16704_1015).
(5) D-Ribulose 5-phosphate <=> D-Ribose 5-phosphate. D-Ribose 5-phosphate <=> D-Ribulose 5-phosphate (R01056, EC 5.3.1.6). Catalysed by ribose 5-phosphate isomerase B: rpiB (CAQ16704_1174).

Coenzyme A biosynthesis, pantothenate => CoA (module M00120, complete in this genome)
(1) Pantothenate <=> D-4'-Phosphopantothenate. ATP + Pantothenate <=> ADP + D-4'-Phosphopantothenate (R03018, EC 2.7.1.33). Catalysed by type III pantothenate kinase: coaX (CAQ16704_0502).
(2) D-4'-Phosphopantothenate <=> (R)-4'-Phosphopantothenoyl-L-cysteine. CTP + D-4'-Phosphopantothenate + L-Cysteine <=> CMP + Diphosphate + (R)-4'-Phosphopantothenoyl-L-cysteine (R04231, EC 6.3.2.5). Catalysed by phosphopantothenoylcysteine decarboxylase / phosphopantothenate---cysteine ligase: dfp (CAQ16704_0967).
(3) (R)-4'-Phosphopantothenoyl-L-cysteine <=> Pantetheine 4'-phosphate. (R)-4'-Phosphopantothenoyl-L-cysteine <=> Pantetheine 4'-phosphate + CO2 (R03269, EC 4.1.1.36). Catalysed by phosphopantothenoylcysteine decarboxylase / phosphopantothenate---cysteine ligase: dfp.
(4) Pantetheine 4'-phosphate <=> Dephospho-CoA. ATP + Pantetheine 4'-phosphate <=> Diphosphate + Dephospho-CoA (R03035, EC 2.7.7.3). Catalysed by pantetheine-phosphate adenylyltransferase: coaD (CAQ16704_0798).
(5) Dephospho-CoA <=> CoA. ATP + Dephospho-CoA <=> ADP + CoA (R00130, EC 2.7.1.24). Catalysed by dephospho-CoA kinase: coaE (CAQ16704_0053).

Biotin biosynthesis, pimeloyl-ACP/CoA => biotin (module M00123, complete in this genome)
(1) Pimeloyl-[acyl-carrier protein] <=> 8-Amino-7-oxononanoate. Pimeloyl-[acyl-carrier protein] + L-Alanine <=> 8-Amino-7-oxononanoate + Acyl-carrier protein + CO2 (R10124, EC 2.3.1.47). Catalysed by 8-amino-7-oxononanoate synthase: bioF (CAQ16704_1394).
(2) New starting compound: Pimeloyl-CoA <=> 8-Amino-7-oxononanoate. Pimeloyl-CoA + L-Alanine <=> 8-Amino-7-oxononanoate + CoA + CO2 (R03210, EC 2.3.1.47). Catalysed by 8-amino-7-oxononanoate synthase: bioF.
(3) 8-Amino-7-oxononanoate <=> 7,8-Diaminononanoate. S-Adenosyl-L-methionine + 8-Amino-7-oxononanoate <=> S-Adenosyl-4-methylthio-2-oxobutanoate + 7,8-Diaminononanoate (R03231, EC 2.6.1.62). Catalysed by adenosylmethionine---8-amino-7-oxononanoate aminotransferase: bioA (CAQ16704_1396).
(4) 7,8-Diaminononanoate <=> Dethiobiotin. ATP + 7,8-Diaminononanoate + CO2 <=> ADP + Orthophosphate + Dethiobiotin (R03182, EC 6.3.3.3). Catalysed by dethiobiotin synthetase: bioD (CAQ16704_1398).
(5) Dethiobiotin <=> Biotin. Dethiobiotin + Sulfur donor + 2 S-Adenosyl-L-methionine + 2 e- + 2 H+ <=> Biotin + 2 L-Methionine + 2 5'-Deoxyadenosine (R01078, EC 2.8.1.6). Catalysed by biotin synthase: bioB (CAQ16704_0158).

Molybdenum cofactor biosynthesis, GTP => molybdenum cofactor (module M00880, complete in this genome)
(1) GTP <=> (8S)-3',8-Cyclo-7,8-dihydroguanosine 5'-triphosphate. GTP + S-Adenosyl-L-methionine + Reduced acceptor <=> (8S)-3',8-Cyclo-7,8-dihydroguanosine 5'-triphosphate + 5'-Deoxyadenosine + L-Methionine + Acceptor (R09394, EC 4.1.99.22). Catalysed by GTP 3',8-cyclase: moaA (CAQ16704_1434).
(2) (8S)-3',8-Cyclo-7,8-dihydroguanosine 5'-triphosphate <=> Precursor Z. (8S)-3',8-Cyclo-7,8-dihydroguanosine 5'-triphosphate + H2O <=> Precursor Z + Diphosphate (R11372, EC 4.6.1.17). Catalysed by cyclic pyranopterin monophosphate synthase: moaC (CAQ16704_0144).
(3) Precursor Z <=> Molybdopterin. Precursor Z + 2 Thiocarboxy-[sulfur-carrier protein] <=> Molybdopterin + 2 Sulfur-carrier protein (R09395, EC 2.8.1.12). Catalysed by molybdopterin synthase catalytic subunit: moaE (CAQ16704_0362).
(4) Molybdopterin <=> Adenylated molybdopterin. ATP + Molybdopterin <=> Diphosphate + Adenylated molybdopterin (R09726, EC 2.7.7.75). Catalysed by molybdopterin adenylyltransferase: mogA (CAQ16704_0845).
(5) Adenylated molybdopterin <=> Molybdoenzyme molybdenum cofactor. Adenylated molybdopterin + Molybdate <=> Molybdoenzyme molybdenum cofactor + AMP + H2O (R09735, EC 2.10.1.1). Catalysed by molybdopterin molybdotransferase: moeA2 (CAQ16704_0361), moeA1 (CAQ16704_0806).

Menaquinone biosynthesis, modified futalosine pathway (module M00931, complete in this genome)
(1) Chorismate <=> 3-[(1-Carboxyvinyl)oxy]benzoate. Chorismate <=> 3-[(1-Carboxyvinyl)oxy]benzoate + H2O (R10666, EC 4.2.1.151). Catalysed by chorismate dehydratase: mqnA2 (CAQ16704_1303).
(2) 3-[(1-Carboxyvinyl)oxy]benzoate <=> 6-Amino-6-deoxyfutalosine. S-Adenosyl-L-methionine + 3-[(1-Carboxyvinyl)oxy]benzoate + H2O <=> 6-Amino-6-deoxyfutalosine + L-Methionine + HCO3- (R10667, EC 2.5.1.120). Catalysed by aminodeoxyfutalosine synthase: CAQ16704_0443.
(3) 6-Amino-6-deoxyfutalosine <=> Dehypoxanthine futalosine. 6-Amino-6-deoxyfutalosine + H2O <=> Dehypoxanthine futalosine + Adenine (R10668, EC 3.2.2.30). Catalysed by adenosylhomocysteine/aminodeoxyfutalosine nucleosidase: pfs (CAQ16704_0208).
(4) Dehypoxanthine futalosine <=> Cyclic dehypoxanthine futalosine. Dehypoxanthine futalosine + S-Adenosyl-L-methionine <=> Cyclic dehypoxanthine futalosine + 5'-Deoxyadenosine + L-Methionine (R08588, EC 1.21.98.1). Catalysed by cyclic dehypoxanthinyl futalosine synthase: mqnC (CAQ16704_1170).
(5) Cyclic dehypoxanthine futalosine <=> 1,4-Dihydroxy-6-naphthoate. Cyclic dehypoxanthine futalosine <=> 1,4-Dihydroxy-6-naphthoate + Glycerone (R08589, EC 4.1.99.29). Catalysed by 5,8-dihydroxy-2-naphthoate synthase: mqnD (CAQ16704_0152).

Adenine ribonucleotide biosynthesis, IMP => ADP,ATP (module M00049, complete in this genome)
(1) IMP <=> N6-(1,2-Dicarboxyethyl)-AMP. GTP + IMP + L-Aspartate <=> GDP + Orthophosphate + N6-(1,2-Dicarboxyethyl)-AMP (R01135, EC 6.3.4.4). Catalysed by adenylosuccinate synthase: purA (CAQ16704_0380).
(2) N6-(1,2-Dicarboxyethyl)-AMP <=> AMP. N6-(1,2-Dicarboxyethyl)-AMP <=> Fumarate + AMP (R01083, EC 4.3.2.2). Catalysed by adenylosuccinate lyase: purB (CAQ16704_0024).
(3) AMP <=> ADP. ATP + AMP <=> 2 ADP (R00127, EC 2.7.4.3). Catalysed by adenylate kinase: adk (CAQ16704_0684).
(4) ADP <=> ATP. ATP + NDP <=> ADP + Nucleoside triphosphate (R00331, EC 2.7.4.6). Catalysed by nucleoside-diphosphate kinase: ndk.

CMP-KDO biosynthesis, ribulose-5P => CMP-KDO (module M00063, complete in this genome)
(1) D-Ribulose 5-phosphate <=> D-Arabinose 5-phosphate. D-Arabinose 5-phosphate <=> D-Ribulose 5-phosphate (R01530, EC 5.3.1.13). Catalysed by arabinose-5-phosphate isomerase: kpsF (CAQ16704_0305).
(2) D-Arabinose 5-phosphate <=> 3-Deoxy-D-manno-octulosonate 8-phosphate. 3-Deoxy-D-manno-octulosonate 8-phosphate + Orthophosphate <=> Phosphoenolpyruvate + D-Arabinose 5-phosphate + H2O (R03254, EC 2.5.1.55). Catalysed by 2-dehydro-3-deoxyphosphooctonate aldolase (KDO 8-P synthase): kdsA (CAQ16704_0570).
(3) 3-Deoxy-D-manno-octulosonate 8-phosphate <=> 3-Deoxy-D-manno-octulosonate. 3-Deoxy-D-manno-octulosonate 8-phosphate + H2O <=> 3-Deoxy-D-manno-octulosonate + Orthophosphate (R03350, EC 3.1.3.45). Catalysed by 3-deoxy-D-manno-octulosonate 8-phosphate phosphatase (KDO 8-P phosphatase): kdsC (CAQ16704_0692).
(4) 3-Deoxy-D-manno-octulosonate <=> CMP-3-deoxy-D-manno-octulosonate. CTP + 3-Deoxy-D-manno-octulosonate <=> Diphosphate + CMP-3-deoxy-D-manno-octulosonate (R03351, EC 2.7.7.38). Catalysed by 3-deoxy-manno-octulosonate cytidylyltransferase (CMP-KDO synthetase): kdsB (CAQ16704_0886).

Fatty acid biosynthesis, initiation (module M00082, complete in this genome)
(1) Acetyl-CoA <=> Malonyl-CoA. ATP + Acetyl-CoA + HCO3- <=> ADP + Orthophosphate + Malonyl-CoA (R00742, EC 6.4.1.2). Catalysed by acetyl-CoA carboxylase, biotin carboxylase subunit: accC (CAQ16704_1307); acetyl-CoA carboxylase carboxyl transferase subunit alpha: accA (CAQ16704_0298); acetyl-CoA carboxylase carboxyl transferase subunit beta: accD (CAQ16704_0217); acetyl-CoA carboxylase biotin carboxyl carrier protein: accB (CAQ16704_1308).
(2) Malonyl-CoA <=> Malonyl-[acyl-carrier protein]. Malonyl-CoA + Acyl-carrier protein <=> CoA + Malonyl-[acyl-carrier protein] (R01626, EC 2.3.1.39). Catalysed by [acyl-carrier-protein] S-malonyltransferase: fabD (CAQ16704_0207).
(3) From the substrate of step 1: Acetyl-CoA <=> Acetyl-[acyl-carrier protein]. Reaction R01624. No gene is listed for this step.
(4) Acetyl-[acyl-carrier protein] + Malonyl-[acyl-carrier protein] <=> Acetoacetyl-[acp]. Acetyl-[acyl-carrier protein] + Malonyl-[acyl-carrier protein] <=> Acetoacetyl-[acp] + CO2 + Acyl-carrier protein (R04355, EC 2.3.1.179). Catalysed by 3-oxoacyl-[acyl-carrier-protein] synthase II: fabF (CAQ16704_0297).
  Alternative to steps 3-4: Acetyl-CoA + Malonyl-[acyl-carrier protein] <=> Acetoacetyl-[acp]. Acetyl-CoA + Malonyl-[acyl-carrier protein] <=> Acetoacetyl-[acp] + CoA + CO2 (R10707, EC 2.3.1.180). Catalysed by 3-oxoacyl-[acyl-carrier-protein] synthase III: CAQ16704_1319, fabH (CAQ16704_1343).

Thiamine salvage pathway, HMP/HET => TMP (module M00899, complete in this genome)
(1) 5-(2-Hydroxyethyl)-4-methylthiazole <=> 4-Methyl-5-(2-phosphooxyethyl)thiazole. ATP + 5-(2-Hydroxyethyl)-4-methylthiazole <=> ADP + 4-Methyl-5-(2-phosphooxyethyl)thiazole (R04448, EC 2.7.1.50). Catalysed by hydroxyethylthiazole kinase: thiM (CAQ16704_1117).
(2) New starting compound: 4-Amino-5-hydroxymethyl-2-methylpyrimidine <=> 4-Amino-2-methyl-5-(phosphooxymethyl)pyrimidine. ATP + 4-Amino-5-hydroxymethyl-2-methylpyrimidine <=> ADP + 4-Amino-2-methyl-5-(phosphooxymethyl)pyrimidine (R03471, EC 2.7.1.49). Catalysed by hydroxymethylpyrimidine/phosphomethylpyrimidine kinase: thiD (CAQ16704_1118).
(3) 4-Amino-2-methyl-5-(phosphooxymethyl)pyrimidine <=> 4-Amino-5-hydroxymethyl-2-methylpyrimidine diphosphate. ATP + 4-Amino-2-methyl-5-(phosphooxymethyl)pyrimidine <=> ADP + 4-Amino-5-hydroxymethyl-2-methylpyrimidine diphosphate (R04509, EC 2.7.4.7). Catalysed by hydroxymethylpyrimidine/phosphomethylpyrimidine kinase: thiD.
